Transport, periplasmatic in Escherichia coli APEC O1 (part 1 of 6)
Subsystem of AGORA2 Escherichia coli APEC O1, a genome-scale metabolic model of Escherichia coli APEC O1, version 2.01. It holds 1140 reactions.

- 1,5-Diaminopentane [extracellular space] ⇌ 1,5-Diaminopentane [periplasm]. 1,5-Diaminopentane diffusion extracellular to periplasm, no gene assigned.
- 1,5-Diaminopentane [cytosol] + H+ [periplasm] + L-lysine [periplasm] ⇌ 1,5-Diaminopentane [periplasm] + H+ [cytosol] + L-lysine [cytosol]. Lysine/Cadaverine antiporter, periplasmatic, no gene assigned.
- H+ [periplasm] + L-lysine [periplasm] ⇌ H+ [cytosol] + L-lysine [cytosol]. L-lysine reversible transport via proton symport, periplasmatic, no gene assigned.
- H+ [periplasm] + L-lysine [cytosol] → H+ [cytosol] + L-lysine [periplasm]. L-lysine transport out via proton antiport (cytoplasm to extracellular), periplasmatic, no gene assigned.
- L-lysine [extracellular space] ⇌ L-lysine [periplasm]. L-lysine diffusion extracellular to periplasm, no gene assigned.
- 1,5-Diaminopentane [cytosol] → 1,5-Diaminopentane [periplasm]. 1,5-Diaminopentane (cadaverine) export, periplasmatic, no gene assigned.
- 1-hydroxy S-ibuprofen-glucuronide [extracellular space] ⇌ 1-hydroxy S-ibuprofen-glucuronide [periplasm]. 1-hydroxy S-ibuprofen-glucuronide diffusion extracellular to periplasm, no gene assigned.
- 1-hydroxy S-ibuprofen-glucuronide [periplasm] + H+ [periplasm] → 1-hydroxy S-ibuprofen-glucuronide [cytosol] + H+ [cytosol]. Glucuronate transport in via proton symport (in),1-hydroxy S-ibuprofen-glucuronide, periplasmatic, no gene assigned.
- 1-hydroxy S-ibuprofen [cytosol] → 1-hydroxy S-ibuprofen [periplasm]. beta-glucuronidase reaction product export,1-hydroxy S-ibuprofen, periplasmatic, no gene assigned.
- 1-hydroxy S-ibuprofen [extracellular space] ⇌ 1-hydroxy S-ibuprofen [periplasm]. 1-hydroxy S-ibuprofen diffusion extracellular to periplasm, no gene assigned.
- 1-OH-midazolam-glucuronide [extracellular space] ⇌ 1-OH-midazolam-glucuronide [periplasm]. 1-OH-midazolam-glucuronide diffusion extracellular to periplasm, no gene assigned.
- 1-OH-midazolam-glucuronide [periplasm] + H+ [periplasm] → 1-OH-midazolam-glucuronide [cytosol] + H+ [cytosol]. Glucuronate transport in via proton symport 1-OH-midazolam-glucuronide, periplasmatic, no gene assigned.
- 1-OH-midazolam [cytosol] → 1-OH-midazolam [periplasm]. beta-glucuronidase reaction product export 1-OH-midazolam, periplasmatic, no gene assigned.
- 1-OH-midazolam [extracellular space] ⇌ 1-OH-midazolam [periplasm]. 1-OH-midazolam diffusion extracellular to periplasm, no gene assigned.
- 2-Dehydro-3-deoxy-D-gluconate [extracellular space] ⇌ 2-Dehydro-3-deoxy-D-gluconate [periplasm]. 2-Dehydro-3-deoxy-D-gluconate diffusion extracellular to periplasm, no gene assigned.
- 2-Dehydro-3-deoxy-D-gluconate [periplasm] + H+ [periplasm] ⇌ 2-Dehydro-3-deoxy-D-gluconate [cytosol] + H+ [cytosol]. 2-dehydro-3-deoxy-D-gluconate transport via proton symport, reversible, periplasmatic, no gene assigned.
- 2-Demethylmenaquinone 8 [extracellular space] ⇌ 2-Demethylmenaquinone 8 [periplasm]. 2-Demethylmenaquinone 8 diffusion extracellular to periplasm, no gene assigned.
- 2-Demethylmenaquinone 8 [periplasm] + ATP [cytosol] + H2O [cytosol] → 2-Demethylmenaquinone 8 [cytosol] + ADP [cytosol] + H+ [cytosol] + phosphate [cytosol]. 2-Demethylmenaquinone 8 uptake via ABC transporter, periplasmatic, no gene assigned.
- 2-hydroxy-atorvastatin-acyl-glucuronide [extracellular space] ⇌ 2-hydroxy-atorvastatin-acyl-glucuronide [periplasm]. 2-hydroxy-atorvastatin-acyl-glucuronide diffusion extracellular to periplasm, no gene assigned.
- 2-hydroxy-atorvastatin-acyl-glucuronide [periplasm] + H+ [periplasm] → 2-hydroxy-atorvastatin-acyl-glucuronide [cytosol] + H+ [cytosol]. Glucuronate transport in via proton symport 2-hydroxy-atorvastatin-acyl-glucuronide, periplasmatic, no gene assigned.
- 2-hydroxy-atorvastatin-acid / ortho-hydroxy-atorvastatin acid [cytosol] → 2-hydroxy-atorvastatin-acid / ortho-hydroxy-atorvastatin acid [periplasm]. beta-glucuronidase reaction product export 2-hydroxy-atorvastatin-acid / ortho-hydroxy-atorvastatin acid, periplasmatic, no gene assigned.
- 2-hydroxy-atorvastatin-acid / ortho-hydroxy-atorvastatin acid [extracellular space] ⇌ 2-hydroxy-atorvastatin-acid / ortho-hydroxy-atorvastatin acid [periplasm]. 2-hydroxy-atorvastatin-acid / ortho-hydroxy-atorvastatin acid diffusion extracellular to periplasm, no gene assigned.
- 2-hydroxy-atorvastatin-lactone-glucuronide [extracellular space] ⇌ 2-hydroxy-atorvastatin-lactone-glucuronide [periplasm]. 2-hydroxy-atorvastatin-lactone-glucuronide diffusion extracellular to periplasm, no gene assigned.
- 2-hydroxy-atorvastatin-lactone-glucuronide [periplasm] + H+ [periplasm] → 2-hydroxy-atorvastatin-lactone-glucuronide [cytosol] + H+ [cytosol]. Glucuronate transport in via proton symport 2-hydroxy-atorvastatin-lactone-glucuronide, periplasmatic, no gene assigned.
- 2-hydroxy-atorvastatin-lactone / ortho-hydroxy-atorvastatin lactone [cytosol] → 2-hydroxy-atorvastatin-lactone / ortho-hydroxy-atorvastatin lactone [periplasm]. beta-glucuronidase reaction product export 2-hydroxy-atorvastatin-lactone / ortho-hydroxy-atorvastatin lactone, periplasmatic, no gene assigned.
- 2-hydroxy-atorvastatin-lactone / ortho-hydroxy-atorvastatin lactone [extracellular space] ⇌ 2-hydroxy-atorvastatin-lactone / ortho-hydroxy-atorvastatin lactone [periplasm]. 2-hydroxy-atorvastatin-lactone / ortho-hydroxy-atorvastatin lactone diffusion extracellular to periplasm, no gene assigned.
- 2-hydroxy S-ibuprofen-glucuronide [extracellular space] ⇌ 2-hydroxy S-ibuprofen-glucuronide [periplasm]. 2-hydroxy S-ibuprofen-glucuronide diffusion extracellular to periplasm, no gene assigned.
- 2-hydroxy S-ibuprofen-glucuronide [periplasm] + H+ [periplasm] → 2-hydroxy S-ibuprofen-glucuronide [cytosol] + H+ [cytosol]. Glucuronate transport in via proton symport (in),2-hydroxy S-ibuprofen-glucuronide, periplasmatic, no gene assigned.
- 2-hydroxy-S-ibuprofen [cytosol] → 2-hydroxy-S-ibuprofen [periplasm]. beta-glucuronidase reaction product export,2-hydroxy-S-ibuprofen, periplasmatic, no gene assigned.
- 2-hydroxy-S-ibuprofen [extracellular space] ⇌ 2-hydroxy-S-ibuprofen [periplasm]. 2-hydroxy-S-ibuprofen diffusion extracellular to periplasm, no gene assigned.
- 2-Oxobutanoate [extracellular space] ⇌ 2-Oxobutanoate [periplasm]. 2-Oxobutanoate diffusion extracellular to periplasm, no gene assigned.
- 2-Oxobutanoate [periplasm] + H+ [periplasm] ⇌ 2-Oxobutanoate [cytosol] + H+ [cytosol]. 2-Oxobutanoate transport via proton symport, reversible, periplasmatic, no gene assigned.
- 2-Hydroxy Carbamazepine Glucuronide [extracellular space] ⇌ 2-Hydroxy Carbamazepine Glucuronide [periplasm]. 2-Hydroxy Carbamazepine Glucuronide diffusion extracellular to periplasm, no gene assigned.
- 2-Hydroxy Carbamazepine Glucuronide [periplasm] + H+ [periplasm] → 2-Hydroxy Carbamazepine Glucuronide [cytosol] + H+ [cytosol]. Glucuronate transport in via proton symport 2-Hydroxy Carbamazepine Glucuronide, periplasmatic, no gene assigned.
- 2-Hydroxycarbamazepine [cytosol] → 2-Hydroxycarbamazepine [periplasm]. beta-glucuronidase reaction product export 2-Hydroxycarbamazepine, periplasmatic, no gene assigned.
- 2-Hydroxycarbamazepine [extracellular space] ⇌ 2-Hydroxycarbamazepine [periplasm]. 2-Hydroxycarbamazepine diffusion extracellular to periplasm, no gene assigned.
- 2-Hydroxymetronidazole Glucuronide [extracellular space] ⇌ 2-Hydroxymetronidazole Glucuronide [periplasm]. 2-Hydroxymetronidazole Glucuronide diffusion extracellular to periplasm, no gene assigned.
- 2-Hydroxymetronidazole Glucuronide [periplasm] + H+ [periplasm] → 2-Hydroxymetronidazole Glucuronide [cytosol] + H+ [cytosol]. Glucuronate transport in via proton symport 2-Hydroxymetronidazole Glucuronide, periplasmatic, no gene assigned.
- 2-Hydroxymetronidazole [cytosol] → 2-Hydroxymetronidazole [periplasm]. beta-glucuronidase reaction product export 2-Hydroxymetronidazole, periplasmatic, no gene assigned.
- 2-Hydroxymetronidazole [extracellular space] ⇌ 2-Hydroxymetronidazole [periplasm]. 2-Hydroxymetronidazole diffusion extracellular to periplasm, no gene assigned.
- 3-hydroxy S-ibuprofen-glucuronide [extracellular space] ⇌ 3-hydroxy S-ibuprofen-glucuronide [periplasm]. 3-hydroxy S-ibuprofen-glucuronide diffusion extracellular to periplasm, no gene assigned.
- 3-hydroxy S-ibuprofen-glucuronide [periplasm] + H+ [periplasm] → 3-hydroxy S-ibuprofen-glucuronide [cytosol] + H+ [cytosol]. Glucuronate transport in via proton symport (in),3-hydroxy S-ibuprofen-glucuronide, periplasmatic, no gene assigned.
- 3-hydroxy S-ibuprofen [cytosol] → 3-hydroxy S-ibuprofen [periplasm]. beta-glucuronidase reaction product export,3-hydroxy S-ibuprofen, periplasmatic, no gene assigned.
- 3-hydroxy S-ibuprofen [extracellular space] ⇌ 3-hydroxy S-ibuprofen [periplasm]. 3-hydroxy S-ibuprofen diffusion extracellular to periplasm, no gene assigned.
- 3-methoxy-acetaminophen [cytosol] → 3-methoxy-acetaminophen [periplasm]. beta-glucuronidase reaction product export 3-methoxy-acetaminophen, periplasmatic, no gene assigned.
- 3-methoxy-acetaminophen [extracellular space] ⇌ 3-methoxy-acetaminophen [periplasm]. 3-methoxy-acetaminophen diffusion extracellular to periplasm, no gene assigned.
- 3-Hydroxy Carbamazepine Glucuronide [extracellular space] ⇌ 3-Hydroxy Carbamazepine Glucuronide [periplasm]. 3-Hydroxy Carbamazepine Glucuronide diffusion extracellular to periplasm, no gene assigned.
- 3-Hydroxy Carbamazepine Glucuronide [periplasm] + H+ [periplasm] → 3-Hydroxy Carbamazepine Glucuronide [cytosol] + H+ [cytosol]. Glucuronate transport in via proton symport 3-Hydroxy Carbamazepine Glucuronide, periplasmatic, no gene assigned.
- 3-Hydroxycarbamazepine [cytosol] → 3-Hydroxycarbamazepine [periplasm]. beta-glucuronidase reaction product export 3-Hydroxycarbamazepine, periplasmatic, no gene assigned.
- 3-Hydroxycarbamazepine [extracellular space] ⇌ 3-Hydroxycarbamazepine [periplasm]. 3-Hydroxycarbamazepine diffusion extracellular to periplasm, no gene assigned.
- 3-Hydroxydesloratadine Glucuronide [extracellular space] ⇌ 3-Hydroxydesloratadine Glucuronide [periplasm]. 3-Hydroxydesloratadine Glucuronide diffusion extracellular to periplasm, no gene assigned.
- 3-Hydroxydesloratadine Glucuronide [periplasm] + H+ [periplasm] → 3-Hydroxydesloratadine Glucuronide [cytosol] + H+ [cytosol]. Glucuronate transport in via proton symport 3-Hydroxydesloratadine Glucuronide, periplasmatic, no gene assigned.
- 3-Hydroxydesloratadine [cytosol] → 3-Hydroxydesloratadine [periplasm]. beta-glucuronidase reaction product export 3-Hydroxydesloratadine, periplasmatic, no gene assigned.
- 3-Hydroxydesloratadine [extracellular space] ⇌ 3-Hydroxydesloratadine [periplasm]. 3-Hydroxydesloratadine diffusion extracellular to periplasm, no gene assigned.
- 3-Hydroxy N-Desethylamiodarone Glucuronide (3-Hydroxy_MDEA_Glc) (M15) [extracellular space] ⇌ 3-Hydroxy N-Desethylamiodarone Glucuronide (3-Hydroxy_MDEA_Glc) (M15) [periplasm]. 3-Hydroxy N-Desethylamiodarone Glucuronide (3-Hydroxy_MDEA_Glc) (M15) diffusion extracellular to periplasm, no gene assigned.
- 3-Hydroxy N-Desethylamiodarone Glucuronide (3-Hydroxy_MDEA_Glc) (M15) [periplasm] + H+ [periplasm] → 3-Hydroxy N-Desethylamiodarone Glucuronide (3-Hydroxy_MDEA_Glc) (M15) [cytosol] + H+ [cytosol]. Glucuronate transport in via proton symport 3-Hydroxy N-Desethylamiodarone Glucuronide (3-Hydroxy_MDEA_Glc) (M15), periplasmatic, no gene assigned.
- 3-Hydroxy N-Desethylamiodarone (3-Hydroxy_MDEA) (M8) [cytosol] → 3-Hydroxy N-Desethylamiodarone (3-Hydroxy_MDEA) (M8) [periplasm]. beta-glucuronidase reaction product export 3-Hydroxy N-Desethylamiodarone (3-Hydroxy_MDEA) (M8), periplasmatic, no gene assigned.
- 3-Hydroxy N-Desethylamiodarone (3-Hydroxy_MDEA) (M8) [extracellular space] ⇌ 3-Hydroxy N-Desethylamiodarone (3-Hydroxy_MDEA) (M8) [periplasm]. 3-Hydroxy N-Desethylamiodarone (3-Hydroxy_MDEA) (M8) diffusion extracellular to periplasm, no gene assigned.
- 3-Hydroxymorphinan O-Glucuronide [extracellular space] ⇌ 3-Hydroxymorphinan O-Glucuronide [periplasm]. 3-Hydroxymorphinan O-Glucuronide diffusion extracellular to periplasm, no gene assigned.
- 3-Hydroxymorphinan O-Glucuronide [periplasm] + H+ [periplasm] → 3-Hydroxymorphinan O-Glucuronide [cytosol] + H+ [cytosol]. Glucuronate transport in via proton symport 3-Hydroxymorphinan O-Glucuronide, periplasmatic, no gene assigned.
- 3-Hydroxymorphinan [cytosol] → 3-Hydroxymorphinan [periplasm]. beta-glucuronidase reaction product export 3-Hydroxymorphinan, periplasmatic, no gene assigned.
- 3-Hydroxymorphinan [extracellular space] ⇌ 3-Hydroxymorphinan [periplasm]. 3-Hydroxymorphinan diffusion extracellular to periplasm, no gene assigned.
- 4-Aminobutanoate [extracellular space] ⇌ 4-Aminobutanoate [periplasm]. 4-Aminobutanoate diffusion extracellular to periplasm, no gene assigned.
- 4-Aminobutanoate [periplasm] + H+ [periplasm] → 4-Aminobutanoate [cytosol] + H+ [cytosol]. 4-aminobutyrate reversible transport in via proton symport, irreversible, periplasmatic, no gene assigned.
- 4-Aminobutanoate [cytosol] + L-glutamate [periplasm] ⇌ 4-Aminobutanoate [periplasm] + L-glutamate [cytosol]. 4-aminobutyrate/glutamate antiport, periplasmatic, no gene assigned.
- 4-Aminobenzoate [extracellular space] ⇌ 4-Aminobenzoate [periplasm]. 4-Aminobenzoate diffusion extracellular to periplasm, no gene assigned.
- 4-Aminobenzoate [periplasm] + H+ [periplasm] → 4-Aminobenzoate [cytosol] + H+ [cytosol]. 4-aminobenzoic acid transport via proton symport, periplasmatic, no gene assigned.
- 4-Dehydroxytempol 1-O-Glucuronide [extracellular space] ⇌ 4-Dehydroxytempol 1-O-Glucuronide [periplasm]. 4-Dehydroxytempol 1-O-Glucuronide diffusion extracellular to periplasm, no gene assigned.
- 4-Dehydroxytempol 1-O-Glucuronide [periplasm] + H+ [periplasm] → 4-Dehydroxytempol 1-O-Glucuronide [cytosol] + H+ [cytosol]. Glucuronate transport in via proton symport 4-Dehydroxytempol 1-O-Glucuronide, periplasmatic, no gene assigned.
- 4-Dehydroxytempol [cytosol] → 4-Dehydroxytempol [periplasm]. beta-glucuronidase reaction product export 4-Dehydroxytempol, periplasmatic, no gene assigned.
- 4-Dehydroxytempol [extracellular space] ⇌ 4-Dehydroxytempol [periplasm]. 4-Dehydroxytempol diffusion extracellular to periplasm, no gene assigned.
- 4-OH-midazolam-glucuronide [extracellular space] ⇌ 4-OH-midazolam-glucuronide [periplasm]. 4-OH-midazolam-glucuronide diffusion extracellular to periplasm, no gene assigned.
- 4-OH-midazolam-glucuronide [periplasm] + H+ [periplasm] → 4-OH-midazolam-glucuronide [cytosol] + H+ [cytosol]. Glucuronate transport in via proton symport 4-OH-midazolam-glucuronide, periplasmatic, no gene assigned.
- 4-OH-midazolam [cytosol] → 4-OH-midazolam [periplasm]. beta-glucuronidase reaction product export 4-OH-midazolam, periplasmatic, no gene assigned.
- 4-OH-midazolam [extracellular space] ⇌ 4-OH-midazolam [periplasm]. 4-OH-midazolam diffusion extracellular to periplasm, no gene assigned.
- 4-Hydroxydiclofenac Glucuronide [extracellular space] ⇌ 4-Hydroxydiclofenac Glucuronide [periplasm]. 4-Hydroxydiclofenac Glucuronide diffusion extracellular to periplasm, no gene assigned.
- 4-Hydroxydiclofenac Glucuronide [periplasm] + H+ [periplasm] → 4-Hydroxydiclofenac Glucuronide [cytosol] + H+ [cytosol]. Glucuronate transport in via proton symport 4-Hydroxydiclofenac Glucuronide, periplasmatic, no gene assigned.
- 4-Hydroxydiclofenac [cytosol] → 4-Hydroxydiclofenac [periplasm]. beta-glucuronidase reaction product export 4-Hydroxydiclofenac, periplasmatic, no gene assigned.
- 4-Hydroxydiclofenac [extracellular space] ⇌ 4-Hydroxydiclofenac [periplasm]. 4-Hydroxydiclofenac diffusion extracellular to periplasm, no gene assigned.
- 4-Hydroxybenzyl Ketoprofen Glucuronide [extracellular space] ⇌ 4-Hydroxybenzyl Ketoprofen Glucuronide [periplasm]. 4-Hydroxybenzyl Ketoprofen Glucuronide diffusion extracellular to periplasm, no gene assigned.
- 4-Hydroxybenzyl Ketoprofen Glucuronide [periplasm] + H+ [periplasm] → 4-Hydroxybenzyl Ketoprofen Glucuronide [cytosol] + H+ [cytosol]. Glucuronate transport in via proton symport 4-Hydroxybenzyl Ketoprofen Glucuronide, periplasmatic, no gene assigned.
- 4-Hydroxybenzyl Ketoprofen [cytosol] → 4-Hydroxybenzyl Ketoprofen [periplasm]. beta-glucuronidase reaction product export 4-Hydroxybenzyl Ketoprofen, periplasmatic, no gene assigned.
- 4-Hydroxybenzyl Ketoprofen [extracellular space] ⇌ 4-Hydroxybenzyl Ketoprofen [periplasm]. 4-Hydroxybenzyl Ketoprofen diffusion extracellular to periplasm, no gene assigned.
- 4-Hydroxy Levamisole Glucuronide [extracellular space] ⇌ 4-Hydroxy Levamisole Glucuronide [periplasm]. 4-Hydroxy Levamisole Glucuronide diffusion extracellular to periplasm, no gene assigned.
- 4-Hydroxy Levamisole Glucuronide [periplasm] + H+ [periplasm] → 4-Hydroxy Levamisole Glucuronide [cytosol] + H+ [cytosol]. Glucuronate transport in via proton symport 4-Hydroxy Levamisole Glucuronide, periplasmatic, no gene assigned.
- 4-Hydroxy Levamisole (M1) [cytosol] → 4-Hydroxy Levamisole (M1) [periplasm]. beta-glucuronidase reaction product export 4-Hydroxy Levamisole (M1), periplasmatic, no gene assigned.
- 4-Hydroxy Levamisole (M1) [extracellular space] ⇌ 4-Hydroxy Levamisole (M1) [periplasm]. 4-Hydroxy Levamisole (M1) diffusion extracellular to periplasm, no gene assigned.
- 4-Hydroxymethamphetamine Glucuronide [extracellular space] ⇌ 4-Hydroxymethamphetamine Glucuronide [periplasm]. 4-Hydroxymethamphetamine Glucuronide diffusion extracellular to periplasm, no gene assigned.
- 4-Hydroxymethamphetamine Glucuronide [periplasm] + H+ [periplasm] → 4-Hydroxymethamphetamine Glucuronide [cytosol] + H+ [cytosol]. Glucuronate transport in via proton symport 4-Hydroxymethamphetamine Glucuronide, periplasmatic, no gene assigned.
- 4-Hydroxymethamphetamine [cytosol] → 4-Hydroxymethamphetamine [periplasm]. beta-glucuronidase reaction product export 4-Hydroxymethamphetamine, periplasmatic, no gene assigned.
- 4-Hydroxymethamphetamine [extracellular space] ⇌ 4-Hydroxymethamphetamine [periplasm]. 4-Hydroxymethamphetamine diffusion extracellular to periplasm, no gene assigned.
- 4-Hydroxypropranolol Glucuronide [extracellular space] ⇌ 4-Hydroxypropranolol Glucuronide [periplasm]. 4-Hydroxypropranolol Glucuronide diffusion extracellular to periplasm, no gene assigned.
- 4-Hydroxypropranolol Glucuronide [periplasm] + H+ [periplasm] → 4-Hydroxypropranolol Glucuronide [cytosol] + H+ [cytosol]. Glucuronate transport in via proton symport 4-Hydroxypropranolol Glucuronide, periplasmatic, no gene assigned.
- 4-Hydroxypropanolol [cytosol] → 4-Hydroxypropanolol [periplasm]. beta-glucuronidase reaction product export 4-Hydroxypropanolol, periplasmatic, no gene assigned.
- 4-Hydroxypropanolol [extracellular space] ⇌ 4-Hydroxypropanolol [periplasm]. 4-Hydroxypropanolol diffusion extracellular to periplasm, no gene assigned.
- 4-Hydroxy Triazolam Glucuronide [extracellular space] ⇌ 4-Hydroxy Triazolam Glucuronide [periplasm]. 4-Hydroxy Triazolam Glucuronide diffusion extracellular to periplasm, no gene assigned.
- 4-Hydroxy Triazolam Glucuronide [periplasm] + H+ [periplasm] → 4-Hydroxy Triazolam Glucuronide [cytosol] + H+ [cytosol]. Glucuronate transport in via proton symport 4-Hydroxy Triazolam Glucuronide, periplasmatic, no gene assigned.
- 4-Hydroxytriazolam [cytosol] → 4-Hydroxytriazolam [periplasm]. beta-glucuronidase reaction product export 4-Hydroxytriazolam, periplasmatic, no gene assigned.
- 4-Hydroxytriazolam [extracellular space] ⇌ 4-Hydroxytriazolam [periplasm]. 4-Hydroxytriazolam diffusion extracellular to periplasm, no gene assigned.
- 4-Hydroxyvoriconazole Glucuronide [extracellular space] ⇌ 4-Hydroxyvoriconazole Glucuronide [periplasm]. 4-Hydroxyvoriconazole Glucuronide diffusion extracellular to periplasm, no gene assigned.
- 4-Hydroxyvoriconazole Glucuronide [periplasm] + H+ [periplasm] → 4-Hydroxyvoriconazole Glucuronide [cytosol] + H+ [cytosol]. Glucuronate transport in via proton symport 4-Hydroxyvoriconazole Glucuronide, periplasmatic, no gene assigned.
- 4-Hydroxyvoriconazole [cytosol] → 4-Hydroxyvoriconazole [periplasm]. beta-glucuronidase reaction product export 4-Hydroxyvoriconazole, periplasmatic, no gene assigned.
- 4-Hydroxyvoriconazole [extracellular space] ⇌ 4-Hydroxyvoriconazole [periplasm]. 4-Hydroxyvoriconazole diffusion extracellular to periplasm, no gene assigned.
- 5-Aminosalicylic Acid (Mesalamine) [extracellular space] ⇌ 5-Aminosalicylic Acid (Mesalamine) [periplasm]. 5-aminosalicylic acid (Mesalamine) diffusion extracellular to periplasm, no gene assigned.
- 5-Aminosalicylic Acid (Mesalamine) [periplasm] ⇌ 5-Aminosalicylic Acid (Mesalamine) [cytosol]. 5-aminosalicylic acid permease, periplasmatic, no gene assigned.
- 5-Fluorouracil [extracellular space] ⇌ 5-Fluorouracil [periplasm]. 5-Fluorouracil diffusion extracellular to periplasm, no gene assigned.
- 5-Fluorouracil [periplasm] ⇌ 5-Fluorouracil [cytosol]. 5-Fluorouracil transport via Faciliated Diffusion, periplasmatic, no gene assigned.
- 5-Methylthioadenosine [extracellular space] ⇌ 5-Methylthioadenosine [periplasm]. 5-Methylthioadenosine diffusion extracellular to periplasm, no gene assigned.
- 5-Methylthioadenosine [periplasm] ⇌ 5-Methylthioadenosine [cytosol]. Transport of 5-S-Methyl-5-Thioadenosine, periplasmatic, no gene assigned.
- 5-Methyltetrahydrofolate [extracellular space] ⇌ 5-Methyltetrahydrofolate [periplasm]. 5-Methyltetrahydrofolate diffusion extracellular to periplasm, no gene assigned.
- 5-hydroxy-fluvastatin-glucuronide [extracellular space] ⇌ 5-hydroxy-fluvastatin-glucuronide [periplasm]. 5-hydroxy-fluvastatin-glucuronide diffusion extracellular to periplasm, no gene assigned.
- 5-hydroxy-fluvastatin-glucuronide [periplasm] + H+ [periplasm] → 5-hydroxy-fluvastatin-glucuronide [cytosol] + H+ [cytosol]. Glucuronate transport in via proton symport 5-hydroxy-fluvastatin-glucuronide, periplasmatic, no gene assigned.
- 5-hydroxy-fluvastatin [cytosol] → 5-hydroxy-fluvastatin [periplasm]. beta-glucuronidase reaction product export 5-hydroxy-fluvastatin, periplasmatic, no gene assigned.
- 5-hydroxy-fluvastatin [extracellular space] ⇌ 5-hydroxy-fluvastatin [periplasm]. 5-hydroxy-fluvastatin diffusion extracellular to periplasm, no gene assigned.
- 5-Hydroxy-Sulfapyridine-O-Glucuronide [extracellular space] ⇌ 5-Hydroxy-Sulfapyridine-O-Glucuronide [periplasm]. 5-Hydroxy-Sulfapyridine-O-Glucuronide diffusion extracellular to periplasm, no gene assigned.
- 5-Hydroxy-Sulfapyridine-O-Glucuronide [periplasm] + H+ [periplasm] → 5-Hydroxy-Sulfapyridine-O-Glucuronide [cytosol] + H+ [cytosol]. Glucuronate transport in via proton symport 5-Hydroxy-Sulfapyridine-O-Glucuronide, periplasmatic, no gene assigned.
- 5-Hydroxy-Sulfapyridine [cytosol] → 5-Hydroxy-Sulfapyridine [periplasm]. beta-glucuronidase reaction product export 5-Hydroxy-Sulfapyridine, periplasmatic, no gene assigned.
- 5-Hydroxy-Sulfapyridine [extracellular space] ⇌ 5-Hydroxy-Sulfapyridine [periplasm]. 5-Hydroxy-Sulfapyridine diffusion extracellular to periplasm, no gene assigned.
- 6-beta-OH-gliclazide-glucuronide [extracellular space] ⇌ 6-beta-OH-gliclazide-glucuronide [periplasm]. 6-beta-OH-gliclazide-glucuronide diffusion extracellular to periplasm, no gene assigned.
- 6-beta-OH-gliclazide-glucuronide [periplasm] + H+ [periplasm] → 6-beta-OH-gliclazide-glucuronide [cytosol] + H+ [cytosol]. Glucuronate transport in via proton symport 6-beta-OH-gliclazide-glucuronide, periplasmatic, no gene assigned.
- 6-beta-OH-gliclazide [cytosol] → 6-beta-OH-gliclazide [periplasm]. beta-glucuronidase reaction product export 6-beta-OH-gliclazide, periplasmatic, no gene assigned.
- 6-beta-OH-gliclazide [extracellular space] ⇌ 6-beta-OH-gliclazide [periplasm]. 6-beta-OH-gliclazide diffusion extracellular to periplasm, no gene assigned.
- 6-hydroxy-fluvastatin-glucuronide [extracellular space] ⇌ 6-hydroxy-fluvastatin-glucuronide [periplasm]. 6-hydroxy-fluvastatin-glucuronide diffusion extracellular to periplasm, no gene assigned.
- 6-hydroxy-fluvastatin-glucuronide [periplasm] + H+ [periplasm] → 6-hydroxy-fluvastatin-glucuronide [cytosol] + H+ [cytosol]. Glucuronate transport in via proton symport 6-hydroxy-fluvastatin-glucuronide, periplasmatic, no gene assigned.
- 6-hydroxy-fluvastatin [cytosol] → 6-hydroxy-fluvastatin [periplasm]. beta-glucuronidase reaction product export 6-hydroxy-fluvastatin, periplasmatic, no gene assigned.
- 6-hydroxy-fluvastatin [extracellular space] ⇌ 6-hydroxy-fluvastatin [periplasm]. 6-hydroxy-fluvastatin diffusion extracellular to periplasm, no gene assigned.
- 7-beta-OH-gliclazide-glucuronide [extracellular space] ⇌ 7-beta-OH-gliclazide-glucuronide [periplasm]. 7-beta-OH-gliclazide-glucuronide diffusion extracellular to periplasm, no gene assigned.
- 7-beta-OH-gliclazide-glucuronide [periplasm] + H+ [periplasm] → 7-beta-OH-gliclazide-glucuronide [cytosol] + H+ [cytosol]. Glucuronate transport in via proton symport (in),7-beta-OH-gliclazide-glucuronide, periplasmatic, no gene assigned.
- 7-beta-OH-gliclazide [cytosol] → 7-beta-OH-gliclazide [periplasm]. beta-glucuronidase reaction product export,7-beta-OH-gliclazide, periplasmatic, no gene assigned.
- 7-beta-OH-gliclazide [extracellular space] ⇌ 7-beta-OH-gliclazide [periplasm]. 7-beta-OH-gliclazide diffusion extracellular to periplasm, no gene assigned.
- 7-Dehydrochenodeoxycholate [extracellular space] ⇌ 7-Dehydrochenodeoxycholate [periplasm]. 7-Dehydrochenodeoxycholate diffusion extracellular to periplasm, no gene assigned.
- 3alpha,12alpha-Dihydroxy-7-oxo-5beta-cholanate [extracellular space] ⇌ 3alpha,12alpha-Dihydroxy-7-oxo-5beta-cholanate [periplasm]. 3alpha,12alpha-Dihydroxy-7-oxo-5beta-cholanate diffusion extracellular to periplasm, no gene assigned.
- 3alpha,12alpha-Dihydroxy-7-oxo-5beta-cholanate [periplasm] + H+ [periplasm] ⇌ 3alpha,12alpha-Dihydroxy-7-oxo-5beta-cholanate [cytosol] + H+ [cytosol]. Bile acid transport, 7-Dehydrocholate, periplasmatic, no gene assigned.
- 7-hydroxy-Efavirenz Glucuronide [extracellular space] ⇌ 7-hydroxy-Efavirenz Glucuronide [periplasm]. 7-hydroxy-Efavirenz Glucuronide diffusion extracellular to periplasm, no gene assigned.
- 7-hydroxy-Efavirenz Glucuronide [periplasm] + H+ [periplasm] → 7-hydroxy-Efavirenz Glucuronide [cytosol] + H+ [cytosol]. Glucuronate transport in via proton symport 7-hydroxy-Efavirenz Glucuronide, periplasmatic, no gene assigned.
- 7-hydroxy-Efavirenz [cytosol] → 7-hydroxy-Efavirenz [periplasm]. beta-glucuronidase reaction product export 7-hydroxy-Efavirenz, periplasmatic, no gene assigned.
- 7-hydroxy-Efavirenz [extracellular space] ⇌ 7-hydroxy-Efavirenz [periplasm]. 7-hydroxy-Efavirenz diffusion extracellular to periplasm, no gene assigned.
- 8,14-Dihydroxyefavirenz Glucuronide [extracellular space] ⇌ 8,14-Dihydroxyefavirenz Glucuronide [periplasm]. 8,14-Dihydroxyefavirenz Glucuronide diffusion extracellular to periplasm, no gene assigned.
- 8,14-Dihydroxyefavirenz Glucuronide [periplasm] + H+ [periplasm] → 8,14-Dihydroxyefavirenz Glucuronide [cytosol] + H+ [cytosol]. Glucuronate transport in via proton symport 8 14-Dihydroxyefavirenz Glucuronide, periplasmatic, no gene assigned.
- 8,14-Dihydroxyefavirenz [cytosol] → 8,14-Dihydroxyefavirenz [periplasm]. beta-glucuronidase reaction product export 8 14-Dihydroxyefavirenz, periplasmatic, no gene assigned.
- 8,14-Dihydroxyefavirenz [extracellular space] ⇌ 8,14-Dihydroxyefavirenz [periplasm]. 8,14-Dihydroxyefavirenz diffusion extracellular to periplasm, no gene assigned.
- 8-hydroxy-Efavirenz Glucuronide [extracellular space] ⇌ 8-hydroxy-Efavirenz Glucuronide [periplasm]. 8-hydroxy-Efavirenz Glucuronide diffusion extracellular to periplasm, no gene assigned.
- 8-hydroxy-Efavirenz Glucuronide [periplasm] + H+ [periplasm] → 8-hydroxy-Efavirenz Glucuronide [cytosol] + H+ [cytosol]. Glucuronate transport in via proton symport 8-hydroxy-Efavirenz Glucuronide, periplasmatic, no gene assigned.
- 8-hydroxy-Efavirenz [cytosol] → 8-hydroxy-Efavirenz [periplasm]. beta-glucuronidase reaction product export 8-hydroxy-Efavirenz, periplasmatic, no gene assigned.
- 8-hydroxy-Efavirenz [extracellular space] ⇌ 8-hydroxy-Efavirenz [periplasm]. 8-hydroxy-Efavirenz diffusion extracellular to periplasm, no gene assigned.
- N-Acetyl-5-Aminosalicylic Acid [cytosol] ⇌ N-Acetyl-5-Aminosalicylic Acid [periplasm]. N-Acetyl-5-Aminosalicylic Acid permease, periplasmatic, no gene assigned.
- N-Acetyl-5-Aminosalicylic Acid [extracellular space] ⇌ N-Acetyl-5-Aminosalicylic Acid [periplasm]. N-Acetyl-5-Aminosalicylic Acid diffusion extracellular to periplasm, no gene assigned.
- Acetoacetate [extracellular space] ⇌ Acetoacetate [periplasm]. acetoacetate diffusion extracellular to periplasm, no gene assigned.
- Acetoacetate [periplasm] + H+ [periplasm] ⇌ Acetoacetate [cytosol] + H+ [cytosol]. Acetoacetate Transport via Proton Symport, periplasmatic, no gene assigned.
- Acetaldehyde [extracellular space] ⇌ Acetaldehyde [periplasm]. acetaldehyde diffusion extracellular to periplasm, no gene assigned.
- Acetaldehyde [periplasm] ⇌ Acetaldehyde [cytosol]. Acetaldehyde Reversible Transport, periplasmatic, no gene assigned.
- N-acetyl-D-glucosamine [extracellular space] ⇌ N-acetyl-D-glucosamine [periplasm]. N-acetyl-D-glucosamine diffusion extracellular to periplasm, no gene assigned.
- N-acetyl-D-glucosamine [periplasm] + Phosphoenolpyruvate [cytosol] → N-acetyl-D-glucosamine 6-phosphate(2-) [cytosol] + Pyruvate [cytosol]. N-Acetyl-D-glucosamine transport via PEP:Pyr PTS, periplasmatic, no gene assigned.
- N-Acetylisoniazid [cytosol] ⇌ N-Acetylisoniazid [periplasm]. N-Acetylisoniazid permease, periplasmatic, no gene assigned.
- N-Acetylisoniazid [extracellular space] ⇌ N-Acetylisoniazid [periplasm]. N-Acetylisoniazid diffusion extracellular to periplasm, no gene assigned.
- Acetaminophen glucuronide [extracellular space] ⇌ Acetaminophen glucuronide [periplasm]. Acetaminophen glucuronide diffusion extracellular to periplasm, no gene assigned.
- Acetaminophen glucuronide [periplasm] + H+ [periplasm] → Acetaminophen glucuronide [cytosol] + H+ [cytosol]. Glucuronate transport in via proton symport Acetaminophen glucuronide, periplasmatic, no gene assigned.
- Acetaminophen Glucuronide [extracellular space] ⇌ Acetaminophen Glucuronide [periplasm]. Acetaminophen Glucuronide diffusion extracellular to periplasm, no gene assigned.
- Acetaminophen Glucuronide [periplasm] + H+ [periplasm] → Acetaminophen Glucuronide [cytosol] + H+ [cytosol]. Glucuronate transport in via proton symport Acetaminophen Glucuronide, periplasmatic, no gene assigned.
- acetaminophen/ paracetamol [cytosol] → acetaminophen/ paracetamol [periplasm]. beta-glucuronidase reaction product export Acetaminophen, periplasmatic, no gene assigned.
- acetaminophen/ paracetamol [extracellular space] ⇌ acetaminophen/ paracetamol [periplasm]. acetaminophen/ paracetamol diffusion extracellular to periplasm, no gene assigned.
- Acetyl 4-Aminobenzoylglycine Glucuronide [extracellular space] ⇌ Acetyl 4-Aminobenzoylglycine Glucuronide [periplasm]. Acetyl 4-Aminobenzoylglycine Glucuronide diffusion extracellular to periplasm, no gene assigned.
- Acetyl 4-Aminobenzoylglycine Glucuronide [periplasm] + H+ [periplasm] → Acetyl 4-Aminobenzoylglycine Glucuronide [cytosol] + H+ [cytosol]. Glucuronate transport in via proton symport Acetyl 4-Aminobenzoylglycine Glucuronide, periplasmatic, no gene assigned.
- Acetyl 4-Aminobenzoylglycine [cytosol] → Acetyl 4-Aminobenzoylglycine [periplasm]. beta-glucuronidase reaction product export Acetyl 4-Aminobenzoylglycine, periplasmatic, no gene assigned.
- Acetyl 4-Aminobenzoylglycine [extracellular space] ⇌ Acetyl 4-Aminobenzoylglycine [periplasm]. Acetyl 4-Aminobenzoylglycine diffusion extracellular to periplasm, no gene assigned.
- Acetate [extracellular space] ⇌ Acetate [periplasm]. acetate diffusion extracellular to periplasm, no gene assigned.
- Acetate [periplasm] ⇌ Acetate [cytosol]. acetate transporter, periplasmatic, no gene assigned.
- Adenosine [extracellular space] ⇌ Adenosine [periplasm]. Adenosine diffusion extracellular to periplasm, no gene assigned.
- Adenosine [periplasm] + H+ [periplasm] ⇌ Adenosine [cytosol] + H+ [cytosol]. Adenosine Transport Cnt3, periplasmatic, no gene assigned.
- Adenosylcobalamin [extracellular space] ⇌ Adenosylcobalamin [periplasm]. Adenosylcobalamin diffusion extracellular to periplasm, no gene assigned.
- Adenosylcobalamin [periplasm] + ATP [cytosol] + H2O [cytosol] → Adenosylcobalamin [cytosol] + ADP [cytosol] + H+ [cytosol] + phosphate [cytosol]. Adenosylcobalamin transport via ABC system, periplasmatic, no gene assigned.
- Adenosylcobalamin [cytosol] → Adenosylcobalamin [periplasm]. Release of B12 by SIMPle Diffusion, periplasmatic, no gene assigned.
- 2-Oxoglutarate [extracellular space] ⇌ 2-Oxoglutarate [periplasm]. 2-Oxoglutarate diffusion extracellular to periplasm, no gene assigned.
- 2-Oxoglutarate [periplasm] + H+ [periplasm] ⇌ 2-Oxoglutarate [cytosol] + H+ [cytosol]. 2-oxoglutarate reversible transport via symport, periplasmatic, no gene assigned.
- L-alanyl-L-aspartate [extracellular space] ⇌ L-alanyl-L-aspartate [periplasm]. L-alanyl-L-aspartate diffusion extracellular to periplasm, no gene assigned.
- L-alanyl-L-aspartate [periplasm] + ATP [cytosol] + H2O [cytosol] → ADP [cytosol] + L-alanyl-L-aspartate [cytosol] + H+ [cytosol] + phosphate [cytosol]. L-alanyl-L-aspartate transport via ABC system, periplasmatic, no gene assigned.